Reactions with no subsystem in Saccharomyces cerevisiae S288C (part 78 of 103)
Subsystem of RBA model of TFA model of The Consensus Genome-Scale Metabolic Model of Yeast (SchubertP/DeleteriousGenes), a genome-scale metabolic model of Saccharomyces cerevisiae S288C. It holds 8844 reactions and 1384 genes.

- macromolecule YMR110C (Q04458) [cytoplasm] + 10.944 fwd efficiency GLYALDDr_enzyme [cytoplasm] + 10.944 rev efficiency GLYALDDr_enzyme [cytoplasm] → 0.532 compartment density for c [cytoplasm] + 0.532 compartment density for cell [cell]. GLYALDDr_enzyme concentration (µmol), encoded by HFD1 [YMR110C].
- macromolecule YMR110C (Q04458) [cytoplasm] + 5.094 fwd efficiency r_4307_enzyme [cytoplasm] + 5.094 rev efficiency r_4307_enzyme [cytoplasm] → 0.532 compartment density for c [cytoplasm] + 0.532 compartment density for cell [cell]. r_4307_enzyme concentration (µmol), encoded by HFD1 [YMR110C].
- macromolecule YMR110C (Q04458) [cytoplasm] + 11.178 fwd efficiency ALDD32_enzyme [cytoplasm] → 0.532 compartment density for c [cytoplasm] + 0.532 compartment density for cell [cell]. ALDD32_enzyme concentration (µmol), encoded by HFD1 [YMR110C].
- macromolecule YMR110C (Q04458) [cytoplasm] + 7.632 fwd efficiency r_4295_enzyme [cytoplasm] + 7.632 rev efficiency r_4295_enzyme [cytoplasm] → 0.532 compartment density for c [cytoplasm] + 0.532 compartment density for cell [cell]. r_4295_enzyme concentration (µmol), encoded by HFD1 [YMR110C].
- macromolecule YMR110C (Q04458) [cytoplasm] + 0.8028 fwd efficiency ALDD2x_iso2_enzyme [cytoplasm] → 0.532 compartment density for c [cytoplasm] + 0.532 compartment density for cell [cell]. ALDD2x_iso2_enzyme concentration (µmol), encoded by HFD1 [YMR110C].
- macromolecule YMR110C (Q04458) [cytoplasm] + 10.008 fwd efficiency r_4298_enzyme [cytoplasm] + 10.008 rev efficiency r_4298_enzyme [cytoplasm] → 0.532 compartment density for c [cytoplasm] + 0.532 compartment density for cell [cell]. r_4298_enzyme concentration (µmol), encoded by HFD1 [YMR110C].
- macromolecule YMR110C (Q04458) [cytoplasm] + 8.262 fwd efficiency 4ABUTD_enzyme [cytoplasm] + 8.262 rev efficiency 4ABUTD_enzyme [cytoplasm] → 0.532 compartment density for c [cytoplasm] + 0.532 compartment density for cell [cell]. 4ABUTD_enzyme concentration (µmol), encoded by HFD1 [YMR110C].
- macromolecule YMR110C (Q04458) [cytoplasm] + 5.868 fwd efficiency r_4304_enzyme [cytoplasm] + 5.868 rev efficiency r_4304_enzyme [cytoplasm] → 0.532 compartment density for c [cytoplasm] + 0.532 compartment density for cell [cell]. r_4304_enzyme concentration (µmol), encoded by HFD1 [YMR110C].
- macromolecule YMR110C (Q04458) [cytoplasm] + 9.054 fwd efficiency r_4301_enzyme [cytoplasm] + 9.054 rev efficiency r_4301_enzyme [cytoplasm] → 0.532 compartment density for c [cytoplasm] + 0.532 compartment density for cell [cell]. r_4301_enzyme concentration (µmol), encoded by HFD1 [YMR110C].
- macromolecule YMR110C (Q04458) [cytoplasm] + 9.054 fwd efficiency ALDD20x_enzyme [cytoplasm] → 0.532 compartment density for c [cytoplasm] + 0.532 compartment density for cell [cell]. ALDD20x_enzyme concentration (µmol), encoded by HFD1 [YMR110C].
- macromolecule YMR110C (Q04458) [cytoplasm] + 6.966 fwd efficiency r_4297_enzyme [cytoplasm] + 6.966 rev efficiency r_4297_enzyme [cytoplasm] → 0.532 compartment density for c [cytoplasm] + 0.532 compartment density for cell [cell]. r_4297_enzyme concentration (µmol), encoded by HFD1 [YMR110C].
- macromolecule YMR110C (Q04458) [cytoplasm] + 1.71 fwd efficiency r0688_enzyme [cytoplasm] + 1.71 rev efficiency r0688_enzyme [cytoplasm] → 0.532 compartment density for c [cytoplasm] + 0.532 compartment density for cell [cell]. r0688_enzyme concentration (µmol), encoded by HFD1 [YMR110C].
- macromolecule YMR110C (Q04458) [cytoplasm] + 7.884 fwd efficiency NABTNO_enzyme [cytoplasm] + 7.884 rev efficiency NABTNO_enzyme [cytoplasm] → 0.532 compartment density for c [cytoplasm] + 0.532 compartment density for cell [cell]. NABTNO_enzyme concentration (µmol), encoded by HFD1 [YMR110C].
- macromolecule YMR110C (Q04458) [cytoplasm] + 8.352 fwd efficiency r_4299_enzyme [cytoplasm] + 8.352 rev efficiency r_4299_enzyme [cytoplasm] → 0.532 compartment density for c [cytoplasm] + 0.532 compartment density for cell [cell]. r_4299_enzyme concentration (µmol), encoded by HFD1 [YMR110C].
- macromolecule YMR110C (Q04458) [cytoplasm] + 5.94 fwd efficiency r_4303_enzyme [cytoplasm] + 5.94 rev efficiency r_4303_enzyme [cytoplasm] → 0.532 compartment density for c [cytoplasm] + 0.532 compartment density for cell [cell]. r_4303_enzyme concentration (µmol), encoded by HFD1 [YMR110C].
- 0.019 Ala-tRNA(Ala) + 0.854 GTP + 1.281 H2O + 0.011 Cys-tRNA(Cys) + 0.019 Asp-tRNA(Asp) + 0.027 Glu-tRNA(Glu) + 0.012 Phe-tRNA(Phe) + 0.029 Gly-tRNA(Gly) + 0.013 His-tRNA(His) + 0.031 Ile-tRNA(Ile) + 0.023 Lys-tRNA(Lys) + 0.053 Leu-tRNA(Leu) + 0.009 Met-tRNA(Met) + 0.028 Asn-tRNA(Asn) + 0.017 Pro-tRNA(Pro) + 0.017 Gln-tRNA(Gln) + 0.019 Arg-tRNA(Arg) + 0.025 Ser-tRNA(Ser) + 0.027 Thr-tRNA(Thr) + 0.031 Val-tRNA(Val) + 0.004 Trp-tRNA(Trp) + 0.013 Tyr-tRNA(Tyr) + 0.427 ATP → 0.019 tRNA(Ala) + 0.854 GDP + 1.281 phosphate + 1.708 H+ + 0.011 tRNA(Cys) + 0.019 tRNA(Asp) + 0.027 tRNA(Glu) + 0.012 tRNA(Phe) + 0.029 tRNA(Gly) + 0.013 tRNA(His) + 0.031 tRNA(Ile) + 0.023 tRNA(Lys) + 0.053 tRNA(Leu) + 0.009 tRNA(Met) + 0.028 tRNA(Asn) + 0.017 tRNA(Pro) + 0.017 tRNA(Gln) + 0.019 tRNA(Arg) + 0.025 tRNA(Ser) + 0.027 tRNA(Thr) + 0.031 tRNA(Val) + 0.004 tRNA(Trp) + 0.013 tRNA(Tyr) + 0.427 capacity pm_translation + 0.427 ADP + 0.02135 capacity pm_folding + macromolecule YMR113W (Q12676) in the cytoplasm. production reaction for YMR113W (µmol), no gene assigned.
- macromolecule YMR113W (Q12676) [cytoplasm] + 5.526 fwd efficiency DHFS_enzyme [cytoplasm] → 0.427 compartment density for c [cytoplasm] + 0.427 compartment density for cell [cell]. DHFS_enzyme concentration (µmol), encoded by FOL3 [YMR113W].
- 0.035 Ala-tRNA(Ala) + 0.638 GTP + 0.957 H2O + 0.002 Cys-tRNA(Cys) + 0.025 Asp-tRNA(Asp) + 0.009 Glu-tRNA(Glu) + 0.01 Phe-tRNA(Phe) + 0.022 Gly-tRNA(Gly) + 0.007 His-tRNA(His) + 0.016 Ile-tRNA(Ile) + 0.019 Lys-tRNA(Lys) + 0.029 Leu-tRNA(Leu) + 0.007 Met-tRNA(Met) + 0.015 Asn-tRNA(Asn) + 0.008 Pro-tRNA(Pro) + 0.012 Gln-tRNA(Gln) + 0.01 Arg-tRNA(Arg) + 0.028 Ser-tRNA(Ser) + 0.023 Thr-tRNA(Thr) + 0.024 Val-tRNA(Val) + 0.011 Trp-tRNA(Trp) + 0.007 Tyr-tRNA(Tyr) + 0.319 ATP → 0.035 tRNA(Ala) + 0.638 GDP + 0.957 phosphate + 1.276 H+ + 0.002 tRNA(Cys) + 0.025 tRNA(Asp) + 0.009 tRNA(Glu) + 0.01 tRNA(Phe) + 0.022 tRNA(Gly) + 0.007 tRNA(His) + 0.016 tRNA(Ile) + 0.019 tRNA(Lys) + 0.029 tRNA(Leu) + 0.007 tRNA(Met) + 0.015 tRNA(Asn) + 0.008 tRNA(Pro) + 0.012 tRNA(Gln) + 0.01 tRNA(Arg) + 0.028 tRNA(Ser) + 0.023 tRNA(Thr) + 0.024 tRNA(Val) + 0.011 tRNA(Trp) + 0.007 tRNA(Tyr) + 0.319 capacity pm_translation + 0.319 ADP + 0.01595 capacity pm_folding + macromolecule YMR116C (P38011) in the cytoplasm. production reaction for YMR116C (µmol), no gene assigned.
- 0.061 Ala-tRNA(Ala) + 1.184 GTP + 1.776 H2O + 0.006 Cys-tRNA(Cys) + 0.035 Asp-tRNA(Asp) + 0.038 Glu-tRNA(Glu) + 0.021 Phe-tRNA(Phe) + 0.035 Gly-tRNA(Gly) + 0.012 His-tRNA(His) + 0.041 Ile-tRNA(Ile) + 0.039 Lys-tRNA(Lys) + 0.049 Leu-tRNA(Leu) + 0.006 Met-tRNA(Met) + 0.024 Asn-tRNA(Asn) + 0.031 Pro-tRNA(Pro) + 0.022 Gln-tRNA(Gln) + 0.028 Arg-tRNA(Arg) + 0.045 Ser-tRNA(Ser) + 0.024 Thr-tRNA(Thr) + 0.047 Val-tRNA(Val) + 0.006 Trp-tRNA(Trp) + 0.022 Tyr-tRNA(Tyr) + 0.592 ATP → 0.061 tRNA(Ala) + 1.184 GDP + 1.776 phosphate + 2.368 H+ + 0.006 tRNA(Cys) + 0.035 tRNA(Asp) + 0.038 tRNA(Glu) + 0.021 tRNA(Phe) + 0.035 tRNA(Gly) + 0.012 tRNA(His) + 0.041 tRNA(Ile) + 0.039 tRNA(Lys) + 0.049 tRNA(Leu) + 0.006 tRNA(Met) + 0.024 tRNA(Asn) + 0.031 tRNA(Pro) + 0.022 tRNA(Gln) + 0.028 tRNA(Arg) + 0.045 tRNA(Ser) + 0.024 tRNA(Thr) + 0.047 tRNA(Val) + 0.006 tRNA(Trp) + 0.022 tRNA(Tyr) + 0.592 capacity pm_translation + 0.592 ADP + 0.0296 capacity pm_folding + macromolecule YMR120C (P38009) in the cytoplasm. production reaction for YMR120C (µmol), no gene assigned.
- 2 macromolecule YMR120C (P38009) [cytoplasm] + 22.1328 fwd efficiency IMPC_iso2_enzyme [cytoplasm] + 19.9195 rev efficiency IMPC_iso2_enzyme [cytoplasm] → 1.184 compartment density for c [cytoplasm] + 1.184 compartment density for cell [cell]. IMPC_iso2_enzyme concentration (µmol), encoded by ADE17 [YMR120C].
- 2 macromolecule YMR120C (P38009) [cytoplasm] + 22.1328 fwd efficiency AICART_iso2_enzyme [cytoplasm] + 19.9195 rev efficiency AICART_iso2_enzyme [cytoplasm] → 1.184 compartment density for c [cytoplasm] + 1.184 compartment density for cell [cell]. AICART_iso2_enzyme concentration (µmol), encoded by ADE17 [YMR120C].
- 0.012 Ala-tRNA(Ala) + 0.286 GTP + 0.429 H2O + 0.005 Asp-tRNA(Asp) + 0.006 Glu-tRNA(Glu) + 0.006 Phe-tRNA(Phe) + 0.012 Gly-tRNA(Gly) + 0.003 His-tRNA(His) + 0.008 Ile-tRNA(Ile) + 0.017 Lys-tRNA(Lys) + 0.011 Leu-tRNA(Leu) + 0.001 Met-tRNA(Met) + 0.003 Asn-tRNA(Asn) + 0.006 Pro-tRNA(Pro) + 0.006 Gln-tRNA(Gln) + 0.01 Arg-tRNA(Arg) + 0.011 Ser-tRNA(Ser) + 0.006 Thr-tRNA(Thr) + 0.014 Val-tRNA(Val) + 0.006 Tyr-tRNA(Tyr) + 0.143 ATP → 0.012 tRNA(Ala) + 0.286 GDP + 0.429 phosphate + 0.572 H+ + 0.005 tRNA(Asp) + 0.006 tRNA(Glu) + 0.006 tRNA(Phe) + 0.012 tRNA(Gly) + 0.003 tRNA(His) + 0.008 tRNA(Ile) + 0.017 tRNA(Lys) + 0.011 tRNA(Leu) + 0.001 tRNA(Met) + 0.003 tRNA(Asn) + 0.006 tRNA(Pro) + 0.006 tRNA(Gln) + 0.01 tRNA(Arg) + 0.011 tRNA(Ser) + 0.006 tRNA(Thr) + 0.014 tRNA(Val) + 0.006 tRNA(Tyr) + 0.143 capacity pm_translation + 0.143 ADP + 0.00715 capacity pm_folding + macromolecule YMR143W (P0CX51) in the cytoplasm. production reaction for YMR143W (µmol), no gene assigned.
- 0.047 Ala-tRNA(Ala) [cytoplasm] + 1.12 GTP [cytoplasm] + 2.24 H2O [cytoplasm] + 0.002 Cys-tRNA(Cys) [cytoplasm] + 0.032 Asp-tRNA(Asp) [cytoplasm] + 0.029 Glu-tRNA(Glu) [cytoplasm] + 0.024 Phe-tRNA(Phe) [cytoplasm] + 0.033 Gly-tRNA(Gly) [cytoplasm] + 0.007 His-tRNA(His) [cytoplasm] + 0.026 Ile-tRNA(Ile) [cytoplasm] + 0.051 Lys-tRNA(Lys) [cytoplasm] + 0.059 Leu-tRNA(Leu) [cytoplasm] + 0.01 Met-tRNA(Met) [cytoplasm] + 0.022 Asn-tRNA(Asn) [cytoplasm] + 0.021 Pro-tRNA(Pro) [cytoplasm] + 0.019 Gln-tRNA(Gln) [cytoplasm] + 0.025 Arg-tRNA(Arg) [cytoplasm] + 0.043 Ser-tRNA(Ser) [cytoplasm] + 0.032 Thr-tRNA(Thr) [cytoplasm] + 0.044 Val-tRNA(Val) [cytoplasm] + 0.007 Trp-tRNA(Trp) [cytoplasm] + 0.027 Tyr-tRNA(Tyr) [cytoplasm] + 1.12 ATP [cytoplasm] + 0.56 ATP [mitochondrion] + 0.56 H2O [mitochondrion] → 0.047 tRNA(Ala) [cytoplasm] + 1.12 GDP [cytoplasm] + 2.24 phosphate [cytoplasm] + 2.8 H+ [cytoplasm] + 0.002 tRNA(Cys) [cytoplasm] + 0.032 tRNA(Asp) [cytoplasm] + 0.029 tRNA(Glu) [cytoplasm] + 0.024 tRNA(Phe) [cytoplasm] + 0.033 tRNA(Gly) [cytoplasm] + 0.007 tRNA(His) [cytoplasm] + 0.026 tRNA(Ile) [cytoplasm] + 0.051 tRNA(Lys) [cytoplasm] + 0.059 tRNA(Leu) [cytoplasm] + 0.01 tRNA(Met) [cytoplasm] + 0.022 tRNA(Asn) [cytoplasm] + 0.021 tRNA(Pro) [cytoplasm] + 0.019 tRNA(Gln) [cytoplasm] + 0.025 tRNA(Arg) [cytoplasm] + 0.043 tRNA(Ser) [cytoplasm] + 0.032 tRNA(Thr) [cytoplasm] + 0.044 tRNA(Val) [cytoplasm] + 0.007 tRNA(Trp) [cytoplasm] + 0.027 tRNA(Tyr) [cytoplasm] + 0.56 capacity pm_translation [cytoplasm] + 1.12 ADP [cytoplasm] + 0.028 capacity pm_folding [cytoplasm] + 0.028 capacity pm_tom_translocation [cytoplasm] + 0.56 ADP [mitochondrion] + 0.56 phosphate [mitochondrion] + 0.56 H+ [mitochondrion] + 0.028 capacity pm_tim22_translocation [cytoplasm] + macromolecule YMR145C (P40215) [mitochondrial membrane]. production reaction for YMR145C (µmol), no gene assigned.
- macromolecule YMR145C (P40215) [mitochondrial membrane] + 1600.7 fwd efficiency NADH2_u6cm_iso2_enzyme [cytoplasm] → 0.56 compartment density for mm [mitochondrial membrane] + 0.56 compartment density for cell [cell]. NADH2_u6cm_iso2_enzyme concentration (µmol), encoded by NDE1 [YMR145C].
- 0.024 Ala-tRNA(Ala) [cytoplasm] + 0.572 GTP [cytoplasm] + 0.858 H2O [cytoplasm] + 0.002 Cys-tRNA(Cys) [cytoplasm] + 0.01 Asp-tRNA(Asp) [cytoplasm] + 0.016 Glu-tRNA(Glu) [cytoplasm] + 0.022 Phe-tRNA(Phe) [cytoplasm] + 0.013 Gly-tRNA(Gly) [cytoplasm] + 0.005 His-tRNA(His) [cytoplasm] + 0.029 Ile-tRNA(Ile) [cytoplasm] + 0.017 Lys-tRNA(Lys) [cytoplasm] + 0.031 Leu-tRNA(Leu) [cytoplasm] + 0.004 Met-tRNA(Met) [cytoplasm] + 0.013 Asn-tRNA(Asn) [cytoplasm] + 0.015 Pro-tRNA(Pro) [cytoplasm] + 0.007 Gln-tRNA(Gln) [cytoplasm] + 0.008 Arg-tRNA(Arg) [cytoplasm] + 0.021 Ser-tRNA(Ser) [cytoplasm] + 0.02 Thr-tRNA(Thr) [cytoplasm] + 0.021 Val-tRNA(Val) [cytoplasm] + 0.001 Trp-tRNA(Trp) [cytoplasm] + 0.007 Tyr-tRNA(Tyr) [cytoplasm] + 0.286 ATP [cytoplasm] → 0.024 tRNA(Ala) [cytoplasm] + 0.572 GDP [cytoplasm] + 0.858 phosphate [cytoplasm] + 1.144 H+ [cytoplasm] + 0.002 tRNA(Cys) [cytoplasm] + 0.01 tRNA(Asp) [cytoplasm] + 0.016 tRNA(Glu) [cytoplasm] + 0.022 tRNA(Phe) [cytoplasm] + 0.013 tRNA(Gly) [cytoplasm] + 0.005 tRNA(His) [cytoplasm] + 0.029 tRNA(Ile) [cytoplasm] + 0.017 tRNA(Lys) [cytoplasm] + 0.031 tRNA(Leu) [cytoplasm] + 0.004 tRNA(Met) [cytoplasm] + 0.013 tRNA(Asn) [cytoplasm] + 0.015 tRNA(Pro) [cytoplasm] + 0.007 tRNA(Gln) [cytoplasm] + 0.008 tRNA(Arg) [cytoplasm] + 0.021 tRNA(Ser) [cytoplasm] + 0.02 tRNA(Thr) [cytoplasm] + 0.021 tRNA(Val) [cytoplasm] + 0.001 tRNA(Trp) [cytoplasm] + 0.007 tRNA(Tyr) [cytoplasm] + 0.286 capacity pm_translation [cytoplasm] + 0.286 ADP [cytoplasm] + 0.0143 capacity pm_folding [cytoplasm] + macromolecule YMR149W (Q02795) [endoplasmic reticulum]. production reaction for YMR149W (µmol), no gene assigned.
- 0.006 Ala-tRNA(Ala) [cytoplasm] + 0.31 GTP [cytoplasm] + 0.62 H2O [cytoplasm] + 0.005 Cys-tRNA(Cys) [cytoplasm] + 0.007 Asp-tRNA(Asp) [cytoplasm] + 0.005 Glu-tRNA(Glu) [cytoplasm] + 0.003 Phe-tRNA(Phe) [cytoplasm] + 0.007 Gly-tRNA(Gly) [cytoplasm] + 0.003 His-tRNA(His) [cytoplasm] + 0.01 Ile-tRNA(Ile) [cytoplasm] + 0.015 Lys-tRNA(Lys) [cytoplasm] + 0.02 Leu-tRNA(Leu) [cytoplasm] + 0.005 Met-tRNA(Met) [cytoplasm] + 0.01 Asn-tRNA(Asn) [cytoplasm] + 0.008 Pro-tRNA(Pro) [cytoplasm] + 0.007 Gln-tRNA(Gln) [cytoplasm] + 0.008 Arg-tRNA(Arg) [cytoplasm] + 0.013 Ser-tRNA(Ser) [cytoplasm] + 0.007 Thr-tRNA(Thr) [cytoplasm] + 0.011 Val-tRNA(Val) [cytoplasm] + 0.001 Trp-tRNA(Trp) [cytoplasm] + 0.004 Tyr-tRNA(Tyr) [cytoplasm] + 0.31 ATP [cytoplasm] + 0.155 ATP [mitochondrion] + 0.155 H2O [mitochondrion] → 0.006 tRNA(Ala) [cytoplasm] + 0.31 GDP [cytoplasm] + 0.62 phosphate [cytoplasm] + 0.775 H+ [cytoplasm] + 0.005 tRNA(Cys) [cytoplasm] + 0.007 tRNA(Asp) [cytoplasm] + 0.005 tRNA(Glu) [cytoplasm] + 0.003 tRNA(Phe) [cytoplasm] + 0.007 tRNA(Gly) [cytoplasm] + 0.003 tRNA(His) [cytoplasm] + 0.01 tRNA(Ile) [cytoplasm] + 0.015 tRNA(Lys) [cytoplasm] + 0.02 tRNA(Leu) [cytoplasm] + 0.005 tRNA(Met) [cytoplasm] + 0.01 tRNA(Asn) [cytoplasm] + 0.008 tRNA(Pro) [cytoplasm] + 0.007 tRNA(Gln) [cytoplasm] + 0.008 tRNA(Arg) [cytoplasm] + 0.013 tRNA(Ser) [cytoplasm] + 0.007 tRNA(Thr) [cytoplasm] + 0.011 tRNA(Val) [cytoplasm] + 0.001 tRNA(Trp) [cytoplasm] + 0.004 tRNA(Tyr) [cytoplasm] + 0.155 capacity pm_translation [cytoplasm] + 0.31 ADP [cytoplasm] + 0.00775 capacity pm_folding [cytoplasm] + 0.00775 capacity pm_tom_translocation [cytoplasm] + 0.155 ADP [mitochondrion] + 0.155 phosphate [mitochondrion] + 0.155 H+ [mitochondrion] + 0.00775 capacity pm_tim23_translocation [cytoplasm] + macromolecule YMR158W (Q03799) [mitochondrion]. production reaction for YMR158W (µmol), no gene assigned.
- 0.085 Ala-tRNA(Ala) [cytoplasm] + 3.312 GTP [cytoplasm] + 4.968 H2O [cytoplasm] + 0.021 Cys-tRNA(Cys) [cytoplasm] + 0.109 Asp-tRNA(Asp) [cytoplasm] + 0.097 Glu-tRNA(Glu) [cytoplasm] + 0.07 Phe-tRNA(Phe) [cytoplasm] + 0.083 Gly-tRNA(Gly) [cytoplasm] + 0.033 His-tRNA(His) [cytoplasm] + 0.121 Ile-tRNA(Ile) [cytoplasm] + 0.111 Lys-tRNA(Lys) [cytoplasm] + 0.152 Leu-tRNA(Leu) [cytoplasm] + 0.049 Met-tRNA(Met) [cytoplasm] + 0.104 Asn-tRNA(Asn) [cytoplasm] + 0.055 Pro-tRNA(Pro) [cytoplasm] + 0.056 Gln-tRNA(Gln) [cytoplasm] + 0.083 Arg-tRNA(Arg) [cytoplasm] + 0.147 Ser-tRNA(Ser) [cytoplasm] + 0.106 Thr-tRNA(Thr) [cytoplasm] + 0.091 Val-tRNA(Val) [cytoplasm] + 0.021 Trp-tRNA(Trp) [cytoplasm] + 0.062 Tyr-tRNA(Tyr) [cytoplasm] + 0.001 Mg(2+) [cytoplasm] + 1.656 ATP [cytoplasm] → 0.085 tRNA(Ala) [cytoplasm] + 3.312 GDP [cytoplasm] + 4.968 phosphate [cytoplasm] + 6.624 H+ [cytoplasm] + 0.021 tRNA(Cys) [cytoplasm] + 0.109 tRNA(Asp) [cytoplasm] + 0.097 tRNA(Glu) [cytoplasm] + 0.07 tRNA(Phe) [cytoplasm] + 0.083 tRNA(Gly) [cytoplasm] + 0.033 tRNA(His) [cytoplasm] + 0.121 tRNA(Ile) [cytoplasm] + 0.111 tRNA(Lys) [cytoplasm] + 0.152 tRNA(Leu) [cytoplasm] + 0.049 tRNA(Met) [cytoplasm] + 0.104 tRNA(Asn) [cytoplasm] + 0.055 tRNA(Pro) [cytoplasm] + 0.056 tRNA(Gln) [cytoplasm] + 0.083 tRNA(Arg) [cytoplasm] + 0.147 tRNA(Ser) [cytoplasm] + 0.106 tRNA(Thr) [cytoplasm] + 0.091 tRNA(Val) [cytoplasm] + 0.021 tRNA(Trp) [cytoplasm] + 0.062 tRNA(Tyr) [cytoplasm] + 1.656 capacity pm_translation [cytoplasm] + 1.656 ADP [cytoplasm] + 0.0828 capacity pm_folding [cytoplasm] + macromolecule YMR162C (Q12674) [endoplasmic reticulum]. production reaction for YMR162C (µmol), no gene assigned.
- macromolecule YMR162C (Q12674) [endoplasmic reticulum] + 45 fwd efficiency tx_ps161181_erm2gm_iso2_enzyme [cytoplasm] + 45 rev efficiency tx_ps161181_erm2gm_iso2_enzyme [cytoplasm] → 1.656 compartment density for er [endoplasmic reticulum] + 1.656 compartment density for cell [cell]. tx_ps161181_erm2gm_iso2_enzyme concentration (µmol), encoded by DNF3 [YMR162C].
- macromolecule YMR162C (Q12674) [endoplasmic reticulum] + 45 fwd efficiency tx_ps180181_erm2gm_iso2_enzyme [cytoplasm] + 45 rev efficiency tx_ps180181_erm2gm_iso2_enzyme [cytoplasm] → 1.656 compartment density for er [endoplasmic reticulum] + 1.656 compartment density for cell [cell]. tx_ps180181_erm2gm_iso2_enzyme concentration (µmol), encoded by DNF3 [YMR162C].
- macromolecule YMR162C (Q12674) [endoplasmic reticulum] + 45 fwd efficiency tx_ps180161_erm2gm_iso2_enzyme [cytoplasm] + 45 rev efficiency tx_ps180161_erm2gm_iso2_enzyme [cytoplasm] → 1.656 compartment density for er [endoplasmic reticulum] + 1.656 compartment density for cell [cell]. tx_ps180161_erm2gm_iso2_enzyme concentration (µmol), encoded by DNF3 [YMR162C].
- macromolecule YMR162C (Q12674) [endoplasmic reticulum] + 45 fwd efficiency tx_ps161161_erm2gm_iso2_enzyme [cytoplasm] + 45 rev efficiency tx_ps161161_erm2gm_iso2_enzyme [cytoplasm] → 1.656 compartment density for er [endoplasmic reticulum] + 1.656 compartment density for cell [cell]. tx_ps161161_erm2gm_iso2_enzyme concentration (µmol), encoded by DNF3 [YMR162C].
- macromolecule YMR162C (Q12674) [endoplasmic reticulum] + 45 fwd efficiency tx_ps181161_erm2gm_iso2_enzyme [cytoplasm] + 45 rev efficiency tx_ps181161_erm2gm_iso2_enzyme [cytoplasm] → 1.656 compartment density for er [endoplasmic reticulum] + 1.656 compartment density for cell [cell]. tx_ps181161_erm2gm_iso2_enzyme concentration (µmol), encoded by DNF3 [YMR162C].
- macromolecule YMR162C (Q12674) [endoplasmic reticulum] + 45 fwd efficiency tx_ps181181_erm2gm_iso2_enzyme [cytoplasm] + 45 rev efficiency tx_ps181181_erm2gm_iso2_enzyme [cytoplasm] → 1.656 compartment density for er [endoplasmic reticulum] + 1.656 compartment density for cell [cell]. tx_ps181181_erm2gm_iso2_enzyme concentration (µmol), encoded by DNF3 [YMR162C].
- macromolecule YMR162C (Q12674) [endoplasmic reticulum] + 45 fwd efficiency tx_ps160181_erm2gm_iso2_enzyme [cytoplasm] + 45 rev efficiency tx_ps160181_erm2gm_iso2_enzyme [cytoplasm] → 1.656 compartment density for er [endoplasmic reticulum] + 1.656 compartment density for cell [cell]. tx_ps160181_erm2gm_iso2_enzyme concentration (µmol), encoded by DNF3 [YMR162C].
- macromolecule YMR162C (Q12674) [endoplasmic reticulum] + 45 fwd efficiency tx_ps160161_erm2gm_iso2_enzyme [cytoplasm] + 45 rev efficiency tx_ps160161_erm2gm_iso2_enzyme [cytoplasm] → 1.656 compartment density for er [endoplasmic reticulum] + 1.656 compartment density for cell [cell]. tx_ps160161_erm2gm_iso2_enzyme concentration (µmol), encoded by DNF3 [YMR162C].
- 0.034 Ala-tRNA(Ala) [cytoplasm] + 1.724 GTP [cytoplasm] + 2.586 H2O [cytoplasm] + 0.003 Cys-tRNA(Cys) [cytoplasm] + 0.077 Asp-tRNA(Asp) [cytoplasm] + 0.063 Glu-tRNA(Glu) [cytoplasm] + 0.03 Phe-tRNA(Phe) [cytoplasm] + 0.053 Gly-tRNA(Gly) [cytoplasm] + 0.014 His-tRNA(His) [cytoplasm] + 0.045 Ile-tRNA(Ile) [cytoplasm] + 0.06 Lys-tRNA(Lys) [cytoplasm] + 0.069 Leu-tRNA(Leu) [cytoplasm] + 0.016 Met-tRNA(Met) [cytoplasm] + 0.055 Asn-tRNA(Asn) [cytoplasm] + 0.041 Pro-tRNA(Pro) [cytoplasm] + 0.022 Gln-tRNA(Gln) [cytoplasm] + 0.038 Arg-tRNA(Arg) [cytoplasm] + 0.111 Ser-tRNA(Ser) [cytoplasm] + 0.06 Thr-tRNA(Thr) [cytoplasm] + 0.05 Val-tRNA(Val) [cytoplasm] + 0.005 Trp-tRNA(Trp) [cytoplasm] + 0.016 Tyr-tRNA(Tyr) [cytoplasm] + 0.001 Mg(2+) [cytoplasm] + 0.862 ATP [cytoplasm] → 0.034 tRNA(Ala) [cytoplasm] + 1.724 GDP [cytoplasm] + 2.586 phosphate [cytoplasm] + 3.448 H+ [cytoplasm] + 0.003 tRNA(Cys) [cytoplasm] + 0.077 tRNA(Asp) [cytoplasm] + 0.063 tRNA(Glu) [cytoplasm] + 0.03 tRNA(Phe) [cytoplasm] + 0.053 tRNA(Gly) [cytoplasm] + 0.014 tRNA(His) [cytoplasm] + 0.045 tRNA(Ile) [cytoplasm] + 0.06 tRNA(Lys) [cytoplasm] + 0.069 tRNA(Leu) [cytoplasm] + 0.016 tRNA(Met) [cytoplasm] + 0.055 tRNA(Asn) [cytoplasm] + 0.041 tRNA(Pro) [cytoplasm] + 0.022 tRNA(Gln) [cytoplasm] + 0.038 tRNA(Arg) [cytoplasm] + 0.111 tRNA(Ser) [cytoplasm] + 0.06 tRNA(Thr) [cytoplasm] + 0.05 tRNA(Val) [cytoplasm] + 0.005 tRNA(Trp) [cytoplasm] + 0.016 tRNA(Tyr) [cytoplasm] + 0.862 capacity pm_translation [cytoplasm] + 0.862 ADP [cytoplasm] + 0.0431 capacity pm_folding [cytoplasm] + macromolecule YMR165C (P32567) [endoplasmic reticulum]. production reaction for YMR165C (µmol), no gene assigned.
- macromolecule YMR165C (P32567) [endoplasmic reticulum] + 19.17 fwd efficiency r_2348_enzyme [cytoplasm] → 0.862 compartment density for er [endoplasmic reticulum] + 0.862 compartment density for cell [cell]. r_2348_enzyme concentration (µmol), encoded by PAH1 [YMR165C].
- macromolecule YMR165C (P32567) [endoplasmic reticulum] + 34.5871 fwd efficiency r_2346_enzyme [cytoplasm] → 0.862 compartment density for er [endoplasmic reticulum] + 0.862 compartment density for cell [cell]. r_2346_enzyme concentration (µmol), encoded by PAH1 [YMR165C].
- macromolecule YMR165C (P32567) [endoplasmic reticulum] + 19.17 fwd efficiency r_2350_enzyme [cytoplasm] → 0.862 compartment density for er [endoplasmic reticulum] + 0.862 compartment density for cell [cell]. r_2350_enzyme concentration (µmol), encoded by PAH1 [YMR165C].
- macromolecule YMR165C (P32567) [endoplasmic reticulum] + 19.17 fwd efficiency r_2344_enzyme [cytoplasm] → 0.862 compartment density for er [endoplasmic reticulum] + 0.862 compartment density for cell [cell]. r_2344_enzyme concentration (µmol), encoded by PAH1 [YMR165C].
- macromolecule YMR165C (P32567) [endoplasmic reticulum] + 19.17 fwd efficiency r_2345_enzyme [cytoplasm] → 0.862 compartment density for er [endoplasmic reticulum] + 0.862 compartment density for cell [cell]. r_2345_enzyme concentration (µmol), encoded by PAH1 [YMR165C].
- macromolecule YMR165C (P32567) [endoplasmic reticulum] + 19.17 fwd efficiency r_2347_enzyme [cytoplasm] → 0.862 compartment density for er [endoplasmic reticulum] + 0.862 compartment density for cell [cell]. r_2347_enzyme concentration (µmol), encoded by PAH1 [YMR165C].
- macromolecule YMR165C (P32567) [endoplasmic reticulum] + 19.17 fwd efficiency r_2349_enzyme [cytoplasm] → 0.862 compartment density for er [endoplasmic reticulum] + 0.862 compartment density for cell [cell]. r_2349_enzyme concentration (µmol), encoded by PAH1 [YMR165C].
- macromolecule YMR165C (P32567) [endoplasmic reticulum] + 19.17 fwd efficiency r_2351_enzyme [cytoplasm] → 0.862 compartment density for er [endoplasmic reticulum] + 0.862 compartment density for cell [cell]. r_2351_enzyme concentration (µmol), encoded by PAH1 [YMR165C].
- 0.043 Ala-tRNA(Ala) + 1.012 GTP + 1.518 H2O + 0.006 Cys-tRNA(Cys) + 0.032 Asp-tRNA(Asp) + 0.03 Glu-tRNA(Glu) + 0.029 Phe-tRNA(Phe) + 0.039 Gly-tRNA(Gly) + 0.004 His-tRNA(His) + 0.035 Ile-tRNA(Ile) + 0.046 Lys-tRNA(Lys) + 0.037 Leu-tRNA(Leu) + 0.008 Met-tRNA(Met) + 0.022 Asn-tRNA(Asn) + 0.024 Pro-tRNA(Pro) + 0.017 Gln-tRNA(Gln) + 0.01 Arg-tRNA(Arg) + 0.033 Ser-tRNA(Ser) + 0.033 Thr-tRNA(Thr) + 0.037 Val-tRNA(Val) + 0.005 Trp-tRNA(Trp) + 0.016 Tyr-tRNA(Tyr) + 0.506 ATP → 0.043 tRNA(Ala) + 1.012 GDP + 1.518 phosphate + 2.024 H+ + 0.006 tRNA(Cys) + 0.032 tRNA(Asp) + 0.03 tRNA(Glu) + 0.029 tRNA(Phe) + 0.039 tRNA(Gly) + 0.004 tRNA(His) + 0.035 tRNA(Ile) + 0.046 tRNA(Lys) + 0.037 tRNA(Leu) + 0.008 tRNA(Met) + 0.022 tRNA(Asn) + 0.024 tRNA(Pro) + 0.017 tRNA(Gln) + 0.01 tRNA(Arg) + 0.033 tRNA(Ser) + 0.033 tRNA(Thr) + 0.037 tRNA(Val) + 0.005 tRNA(Trp) + 0.016 tRNA(Tyr) + 0.506 capacity pm_translation + 0.506 ADP + 0.0253 capacity pm_folding + macromolecule YMR169C (P54114) in the cytoplasm. production reaction for YMR169C (µmol), no gene assigned.
- macromolecule YMR169C (P54114) [cytoplasm] + 11.034 fwd efficiency ALDD22x_iso1_enzyme [cytoplasm] → 0.506 compartment density for c [cytoplasm] + 0.506 compartment density for cell [cell]. ALDD22x_iso1_enzyme concentration (µmol), encoded by ALD3 [YMR169C].
- macromolecule YMR169C (P54114) [cytoplasm] + 9.468 fwd efficiency r_4678_iso1_enzyme [cytoplasm] + 9.468 rev efficiency r_4678_iso1_enzyme [cytoplasm] → 0.506 compartment density for c [cytoplasm] + 0.506 compartment density for cell [cell]. r_4678_iso1_enzyme concentration (µmol), encoded by ALD3 [YMR169C].
- macromolecule YMR169C (P54114) [cytoplasm] + 11.97 fwd efficiency ALDD19xr_iso1_enzyme [cytoplasm] → 0.506 compartment density for c [cytoplasm] + 0.506 compartment density for cell [cell]. ALDD19xr_iso1_enzyme concentration (µmol), encoded by ALD3 [YMR169C].
- 0.046 Ala-tRNA(Ala) + 1.012 GTP + 1.518 H2O + 0.006 Cys-tRNA(Cys) + 0.034 Asp-tRNA(Asp) + 0.025 Glu-tRNA(Glu) + 0.029 Phe-tRNA(Phe) + 0.039 Gly-tRNA(Gly) + 0.004 His-tRNA(His) + 0.033 Ile-tRNA(Ile) + 0.043 Lys-tRNA(Lys) + 0.041 Leu-tRNA(Leu) + 0.006 Met-tRNA(Met) + 0.022 Asn-tRNA(Asn) + 0.024 Pro-tRNA(Pro) + 0.019 Gln-tRNA(Gln) + 0.009 Arg-tRNA(Arg) + 0.035 Ser-tRNA(Ser) + 0.033 Thr-tRNA(Thr) + 0.035 Val-tRNA(Val) + 0.006 Trp-tRNA(Trp) + 0.017 Tyr-tRNA(Tyr) + 0.506 ATP → 0.046 tRNA(Ala) + 1.012 GDP + 1.518 phosphate + 2.024 H+ + 0.006 tRNA(Cys) + 0.034 tRNA(Asp) + 0.025 tRNA(Glu) + 0.029 tRNA(Phe) + 0.039 tRNA(Gly) + 0.004 tRNA(His) + 0.033 tRNA(Ile) + 0.043 tRNA(Lys) + 0.041 tRNA(Leu) + 0.006 tRNA(Met) + 0.022 tRNA(Asn) + 0.024 tRNA(Pro) + 0.019 tRNA(Gln) + 0.009 tRNA(Arg) + 0.035 tRNA(Ser) + 0.033 tRNA(Thr) + 0.035 tRNA(Val) + 0.006 tRNA(Trp) + 0.017 tRNA(Tyr) + 0.506 capacity pm_translation + 0.506 ADP + 0.0253 capacity pm_folding + macromolecule YMR170C (P47771) in the cytoplasm. production reaction for YMR170C (µmol), no gene assigned.
- macromolecule YMR170C (P47771) [cytoplasm] + 10.998 fwd efficiency ALDD19xr_iso2_enzyme [cytoplasm] → 0.506 compartment density for c [cytoplasm] + 0.506 compartment density for cell [cell]. ALDD19xr_iso2_enzyme concentration (µmol), encoded by ALD2 [YMR170C].
- macromolecule YMR170C (P47771) [cytoplasm] + 8.694 fwd efficiency r_4678_iso2_enzyme [cytoplasm] + 8.694 rev efficiency r_4678_iso2_enzyme [cytoplasm] → 0.506 compartment density for c [cytoplasm] + 0.506 compartment density for cell [cell]. r_4678_iso2_enzyme concentration (µmol), encoded by ALD2 [YMR170C].
- macromolecule YMR170C (P47771) [cytoplasm] + 0.963 fwd efficiency ALDD2x_iso3_enzyme [cytoplasm] → 0.506 compartment density for c [cytoplasm] + 0.506 compartment density for cell [cell]. ALDD2x_iso3_enzyme concentration (µmol), encoded by ALD2 [YMR170C].
- macromolecule YMR170C (P47771) [cytoplasm] + 9.324 fwd efficiency ALDD22x_iso2_enzyme [cytoplasm] → 0.506 compartment density for c [cytoplasm] + 0.506 compartment density for cell [cell]. ALDD22x_iso2_enzyme concentration (µmol), encoded by ALD2 [YMR170C].
- 0.044 Ala-tRNA(Ala) + 1.41 GTP + 2.115 H2O + 0.046 Asp-tRNA(Asp) + 0.096 Glu-tRNA(Glu) + 0.034 Phe-tRNA(Phe) + 0.025 Gly-tRNA(Gly) + 0.004 His-tRNA(His) + 0.047 Ile-tRNA(Ile) + 0.073 Lys-tRNA(Lys) + 0.068 Leu-tRNA(Leu) + 0.013 Met-tRNA(Met) + 0.028 Asn-tRNA(Asn) + 0.027 Pro-tRNA(Pro) + 0.022 Gln-tRNA(Gln) + 0.027 Arg-tRNA(Arg) + 0.045 Ser-tRNA(Ser) + 0.04 Thr-tRNA(Thr) + 0.042 Val-tRNA(Val) + 0.005 Trp-tRNA(Trp) + 0.019 Tyr-tRNA(Tyr) + 0.705 ATP → 0.044 tRNA(Ala) + 1.41 GDP + 2.115 phosphate + 2.82 H+ + 0.046 tRNA(Asp) + 0.096 tRNA(Glu) + 0.034 tRNA(Phe) + 0.025 tRNA(Gly) + 0.004 tRNA(His) + 0.047 tRNA(Ile) + 0.073 tRNA(Lys) + 0.068 tRNA(Leu) + 0.013 tRNA(Met) + 0.028 tRNA(Asn) + 0.027 tRNA(Pro) + 0.022 tRNA(Gln) + 0.027 tRNA(Arg) + 0.045 tRNA(Ser) + 0.04 tRNA(Thr) + 0.042 tRNA(Val) + 0.005 tRNA(Trp) + 0.019 tRNA(Tyr) + 0.705 capacity pm_translation + 0.705 ADP + 0.03525 capacity pm_folding + macromolecule YMR186W (P15108) in the cytoplasm. production reaction for YMR186W (µmol), no gene assigned.
- 0.01 Ala-tRNA(Ala) [cytoplasm] + 0.474 GTP [cytoplasm] + 0.948 H2O [cytoplasm] + 0.001 Cys-tRNA(Cys) [cytoplasm] + 0.014 Asp-tRNA(Asp) [cytoplasm] + 0.021 Glu-tRNA(Glu) [cytoplasm] + 0.009 Phe-tRNA(Phe) [cytoplasm] + 0.009 Gly-tRNA(Gly) [cytoplasm] + 0.004 His-tRNA(His) [cytoplasm] + 0.014 Ile-tRNA(Ile) [cytoplasm] + 0.026 Lys-tRNA(Lys) [cytoplasm] + 0.03 Leu-tRNA(Leu) [cytoplasm] + 0.005 Met-tRNA(Met) [cytoplasm] + 0.01 Asn-tRNA(Asn) [cytoplasm] + 0.004 Pro-tRNA(Pro) [cytoplasm] + 0.019 Gln-tRNA(Gln) [cytoplasm] + 0.019 Arg-tRNA(Arg) [cytoplasm] + 0.015 Ser-tRNA(Ser) [cytoplasm] + 0.01 Thr-tRNA(Thr) [cytoplasm] + 0.014 Val-tRNA(Val) [cytoplasm] + 0.003 Tyr-tRNA(Tyr) [cytoplasm] + 0.474 ATP [cytoplasm] + 0.237 ATP [mitochondrion] + 0.237 H2O [mitochondrion] → 0.01 tRNA(Ala) [cytoplasm] + 0.474 GDP [cytoplasm] + 0.948 phosphate [cytoplasm] + 1.185 H+ [cytoplasm] + 0.001 tRNA(Cys) [cytoplasm] + 0.014 tRNA(Asp) [cytoplasm] + 0.021 tRNA(Glu) [cytoplasm] + 0.009 tRNA(Phe) [cytoplasm] + 0.009 tRNA(Gly) [cytoplasm] + 0.004 tRNA(His) [cytoplasm] + 0.014 tRNA(Ile) [cytoplasm] + 0.026 tRNA(Lys) [cytoplasm] + 0.03 tRNA(Leu) [cytoplasm] + 0.005 tRNA(Met) [cytoplasm] + 0.01 tRNA(Asn) [cytoplasm] + 0.004 tRNA(Pro) [cytoplasm] + 0.019 tRNA(Gln) [cytoplasm] + 0.019 tRNA(Arg) [cytoplasm] + 0.015 tRNA(Ser) [cytoplasm] + 0.01 tRNA(Thr) [cytoplasm] + 0.014 tRNA(Val) [cytoplasm] + 0.003 tRNA(Tyr) [cytoplasm] + 0.237 capacity pm_translation [cytoplasm] + 0.474 ADP [cytoplasm] + 0.01185 capacity pm_folding [cytoplasm] + 0.01185 capacity pm_tom_translocation [cytoplasm] + 0.237 ADP [mitochondrion] + 0.237 phosphate [mitochondrion] + 0.237 H+ [mitochondrion] + 0.01185 capacity pm_tim23_translocation [cytoplasm] + macromolecule YMR188C (Q03246) [mitochondrion]. production reaction for YMR188C (µmol), no gene assigned.
- 0.074 Ala-tRNA(Ala) [cytoplasm] + 2.068 GTP [cytoplasm] + 4.136 H2O [cytoplasm] + 0.017 Cys-tRNA(Cys) [cytoplasm] + 0.054 Asp-tRNA(Asp) [cytoplasm] + 0.055 Glu-tRNA(Glu) [cytoplasm] + 0.035 Phe-tRNA(Phe) [cytoplasm] + 0.062 Gly-tRNA(Gly) [cytoplasm] + 0.034 His-tRNA(His) [cytoplasm] + 0.068 Ile-tRNA(Ile) [cytoplasm] + 0.063 Lys-tRNA(Lys) [cytoplasm] + 0.116 Leu-tRNA(Leu) [cytoplasm] + 0.027 Met-tRNA(Met) [cytoplasm] + 0.053 Asn-tRNA(Asn) [cytoplasm] + 0.057 Pro-tRNA(Pro) [cytoplasm] + 0.035 Gln-tRNA(Gln) [cytoplasm] + 0.042 Arg-tRNA(Arg) [cytoplasm] + 0.086 Ser-tRNA(Ser) [cytoplasm] + 0.061 Thr-tRNA(Thr) [cytoplasm] + 0.056 Val-tRNA(Val) [cytoplasm] + 0.005 Trp-tRNA(Trp) [cytoplasm] + 0.034 Tyr-tRNA(Tyr) [cytoplasm] + 0.001 pyridoxal 5'-phosphate [cytoplasm] + 2.068 ATP [cytoplasm] + 1.034 ATP [mitochondrion] + 1.034 H2O [mitochondrion] → 0.074 tRNA(Ala) [cytoplasm] + 2.068 GDP [cytoplasm] + 4.136 phosphate [cytoplasm] + 5.17 H+ [cytoplasm] + 0.017 tRNA(Cys) [cytoplasm] + 0.054 tRNA(Asp) [cytoplasm] + 0.055 tRNA(Glu) [cytoplasm] + 0.035 tRNA(Phe) [cytoplasm] + 0.062 tRNA(Gly) [cytoplasm] + 0.034 tRNA(His) [cytoplasm] + 0.068 tRNA(Ile) [cytoplasm] + 0.063 tRNA(Lys) [cytoplasm] + 0.116 tRNA(Leu) [cytoplasm] + 0.027 tRNA(Met) [cytoplasm] + 0.053 tRNA(Asn) [cytoplasm] + 0.057 tRNA(Pro) [cytoplasm] + 0.035 tRNA(Gln) [cytoplasm] + 0.042 tRNA(Arg) [cytoplasm] + 0.086 tRNA(Ser) [cytoplasm] + 0.061 tRNA(Thr) [cytoplasm] + 0.056 tRNA(Val) [cytoplasm] + 0.005 tRNA(Trp) [cytoplasm] + 0.034 tRNA(Tyr) [cytoplasm] + 1.034 capacity pm_translation [cytoplasm] + 2.068 ADP [cytoplasm] + 0.0517 capacity pm_folding [cytoplasm] + 0.0517 capacity pm_tom_translocation [cytoplasm] + 1.034 ADP [mitochondrion] + 1.034 phosphate [mitochondrion] + 1.034 H+ [mitochondrion] + 0.0517 capacity pm_tim23_translocation [cytoplasm] + macromolecule YMR189W (P49095) [mitochondrion]. production reaction for YMR189W (µmol), no gene assigned.
- 0.01 Ala-tRNA(Ala) [cytoplasm] + 0.516 GTP [cytoplasm] + 1.032 H2O [cytoplasm] + 0.011 Asp-tRNA(Asp) [cytoplasm] + 0.016 Glu-tRNA(Glu) [cytoplasm] + 0.012 Phe-tRNA(Phe) [cytoplasm] + 0.017 Gly-tRNA(Gly) [cytoplasm] + 0.003 His-tRNA(His) [cytoplasm] + 0.018 Ile-tRNA(Ile) [cytoplasm] + 0.039 Lys-tRNA(Lys) [cytoplasm] + 0.021 Leu-tRNA(Leu) [cytoplasm] + 0.005 Met-tRNA(Met) [cytoplasm] + 0.012 Asn-tRNA(Asn) [cytoplasm] + 0.013 Pro-tRNA(Pro) [cytoplasm] + 0.007 Gln-tRNA(Gln) [cytoplasm] + 0.018 Arg-tRNA(Arg) [cytoplasm] + 0.016 Ser-tRNA(Ser) [cytoplasm] + 0.011 Thr-tRNA(Thr) [cytoplasm] + 0.014 Val-tRNA(Val) [cytoplasm] + 0.004 Trp-tRNA(Trp) [cytoplasm] + 0.011 Tyr-tRNA(Tyr) [cytoplasm] + 0.516 ATP [cytoplasm] + 0.258 ATP [mitochondrion] + 0.258 H2O [mitochondrion] → 0.01 tRNA(Ala) [cytoplasm] + 0.516 GDP [cytoplasm] + 1.032 phosphate [cytoplasm] + 1.29 H+ [cytoplasm] + 0.011 tRNA(Asp) [cytoplasm] + 0.016 tRNA(Glu) [cytoplasm] + 0.012 tRNA(Phe) [cytoplasm] + 0.017 tRNA(Gly) [cytoplasm] + 0.003 tRNA(His) [cytoplasm] + 0.018 tRNA(Ile) [cytoplasm] + 0.039 tRNA(Lys) [cytoplasm] + 0.021 tRNA(Leu) [cytoplasm] + 0.005 tRNA(Met) [cytoplasm] + 0.012 tRNA(Asn) [cytoplasm] + 0.013 tRNA(Pro) [cytoplasm] + 0.007 tRNA(Gln) [cytoplasm] + 0.018 tRNA(Arg) [cytoplasm] + 0.016 tRNA(Ser) [cytoplasm] + 0.011 tRNA(Thr) [cytoplasm] + 0.014 tRNA(Val) [cytoplasm] + 0.004 tRNA(Trp) [cytoplasm] + 0.011 tRNA(Tyr) [cytoplasm] + 0.258 capacity pm_translation [cytoplasm] + 0.516 ADP [cytoplasm] + 0.0129 capacity pm_folding [cytoplasm] + 0.0129 capacity pm_tom_translocation [cytoplasm] + 0.258 ADP [mitochondrion] + 0.258 phosphate [mitochondrion] + 0.258 H+ [mitochondrion] + 0.0129 capacity pm_tim23_translocation [cytoplasm] + macromolecule YMR193W (P36525) [mitochondrion]. production reaction for YMR193W (µmol), no gene assigned.
- 0.017 Ala-tRNA(Ala) + 0.444 GTP + 0.666 H2O + 0.002 Cys-tRNA(Cys) + 0.01 Asp-tRNA(Asp) + 0.011 Glu-tRNA(Glu) + 0.013 Phe-tRNA(Phe) + 0.019 Gly-tRNA(Gly) + 0.008 His-tRNA(His) + 0.011 Ile-tRNA(Ile) + 0.01 Lys-tRNA(Lys) + 0.027 Leu-tRNA(Leu) + 0.009 Met-tRNA(Met) + 0.01 Asn-tRNA(Asn) + 0.008 Pro-tRNA(Pro) + 0.006 Gln-tRNA(Gln) + 0.004 Arg-tRNA(Arg) + 0.01 Ser-tRNA(Ser) + 0.018 Thr-tRNA(Thr) + 0.012 Val-tRNA(Val) + 0.003 Trp-tRNA(Trp) + 0.014 Tyr-tRNA(Tyr) + 0.222 ATP → 0.017 tRNA(Ala) + 0.444 GDP + 0.666 phosphate + 0.888 H+ + 0.002 tRNA(Cys) + 0.01 tRNA(Asp) + 0.011 tRNA(Glu) + 0.013 tRNA(Phe) + 0.019 tRNA(Gly) + 0.008 tRNA(His) + 0.011 tRNA(Ile) + 0.01 tRNA(Lys) + 0.027 tRNA(Leu) + 0.009 tRNA(Met) + 0.01 tRNA(Asn) + 0.008 tRNA(Pro) + 0.006 tRNA(Gln) + 0.004 tRNA(Arg) + 0.01 tRNA(Ser) + 0.018 tRNA(Thr) + 0.012 tRNA(Val) + 0.003 tRNA(Trp) + 0.014 tRNA(Tyr) + 0.222 capacity pm_translation + 0.222 ADP + 0.0111 capacity pm_folding + macromolecule YMR202W (P32352) in the cytoplasm. production reaction for YMR202W (µmol), no gene assigned.
- macromolecule YMR202W (P32352) [cytoplasm] + 1.86 fwd efficiency C8STI_enzyme [cytoplasm] → 0.222 compartment density for c [cytoplasm] + 0.222 compartment density for cell [cell]. C8STI_enzyme concentration (µmol), encoded by ERG2 [YMR202W].
- 0.03 Ala-tRNA(Ala) + 0.774 GTP + 1.161 H2O + 0.004 Cys-tRNA(Cys) + 0.019 Asp-tRNA(Asp) + 0.016 Glu-tRNA(Glu) + 0.021 Phe-tRNA(Phe) + 0.03 Gly-tRNA(Gly) + 0.004 His-tRNA(His) + 0.016 Ile-tRNA(Ile) + 0.019 Lys-tRNA(Lys) + 0.042 Leu-tRNA(Leu) + 0.006 Met-tRNA(Met) + 0.022 Asn-tRNA(Asn) + 0.02 Pro-tRNA(Pro) + 0.028 Gln-tRNA(Gln) + 0.01 Arg-tRNA(Arg) + 0.037 Ser-tRNA(Ser) + 0.026 Thr-tRNA(Thr) + 0.023 Val-tRNA(Val) + 0.003 Trp-tRNA(Trp) + 0.011 Tyr-tRNA(Tyr) + 0.387 ATP → 0.03 tRNA(Ala) + 0.774 GDP + 1.161 phosphate + 1.548 H+ + 0.004 tRNA(Cys) + 0.019 tRNA(Asp) + 0.016 tRNA(Glu) + 0.021 tRNA(Phe) + 0.03 tRNA(Gly) + 0.004 tRNA(His) + 0.016 tRNA(Ile) + 0.019 tRNA(Lys) + 0.042 tRNA(Leu) + 0.006 tRNA(Met) + 0.022 tRNA(Asn) + 0.02 tRNA(Pro) + 0.028 tRNA(Gln) + 0.01 tRNA(Arg) + 0.037 tRNA(Ser) + 0.026 tRNA(Thr) + 0.023 tRNA(Val) + 0.003 tRNA(Trp) + 0.011 tRNA(Tyr) + 0.387 capacity pm_translation + 0.387 ADP + 0.01935 capacity pm_folding + macromolecule YMR203W (P23644) in the cytoplasm. production reaction for YMR203W (µmol), no gene assigned.
- 0.099 Ala-tRNA(Ala) + 1.918 GTP + 2.877 H2O + 0.011 Cys-tRNA(Cys) + 0.05 Asp-tRNA(Asp) + 0.06 Glu-tRNA(Glu) + 0.026 Phe-tRNA(Phe) + 0.07 Gly-tRNA(Gly) + 0.019 His-tRNA(His) + 0.056 Ile-tRNA(Ile) + 0.05 Lys-tRNA(Lys) + 0.077 Leu-tRNA(Leu) + 0.024 Met-tRNA(Met) + 0.043 Asn-tRNA(Asn) + 0.042 Pro-tRNA(Pro) + 0.027 Gln-tRNA(Gln) + 0.052 Arg-tRNA(Arg) + 0.077 Ser-tRNA(Ser) + 0.064 Thr-tRNA(Thr) + 0.068 Val-tRNA(Val) + 0.01 Trp-tRNA(Trp) + 0.034 Tyr-tRNA(Tyr) + 0.001 Mg(2+) + 0.959 ATP → 0.099 tRNA(Ala) + 1.918 GDP + 2.877 phosphate + 3.836 H+ + 0.011 tRNA(Cys) + 0.05 tRNA(Asp) + 0.06 tRNA(Glu) + 0.026 tRNA(Phe) + 0.07 tRNA(Gly) + 0.019 tRNA(His) + 0.056 tRNA(Ile) + 0.05 tRNA(Lys) + 0.077 tRNA(Leu) + 0.024 tRNA(Met) + 0.043 tRNA(Asn) + 0.042 tRNA(Pro) + 0.027 tRNA(Gln) + 0.052 tRNA(Arg) + 0.077 tRNA(Ser) + 0.064 tRNA(Thr) + 0.068 tRNA(Val) + 0.01 tRNA(Trp) + 0.034 tRNA(Tyr) + 0.959 capacity pm_translation + 0.959 ADP + 0.04795 capacity pm_folding + macromolecule YMR205C (P16862) in the cytoplasm. production reaction for YMR205C (µmol), no gene assigned.